Galactose metabolism in Edwardsiella tarda (strain EIB202)
Subsystem of Path2Models BMID000000140397, a genome-scale metabolic model of Edwardsiella tarda (strain EIB202). It holds 25 reactions and 23 genes.
The model assigns no subsystems; reactions are grouped by the KEGG pathway of their KEGG reaction, so a group may be only a fragment of its pathway. Arrows are two-way because the pipeline did not curate directions.

reaction | equation | compartment | EC | gene rule | PMID
alpha-D-Glucose 1-phosphate 1,6-phosphomutase | alpha-D-glucose 6-phosphate(2-) <=> alpha-D-glucose 1-phosphate(2-) | intracellular | 5.4.2.10, 5.4.2.2, 5.4.2.5, 5.4.2.6, 5.4.2.8 | ETAE_2605 | -
UTP:alpha-D-glucose-1-phosphate uridylyltransferase | H(+) + diphosphate(3-) + UDP-D-glucose(2-) <=> H(+) + UTP (3-) + alpha-D-glucose 1-phosphate(2-) | intracellular | 2.7.7.9 | ETAE_1200 or ETAE_1503 | -
UDP-glucose:alpha-D-galactose-1-phosphate uridylyltransferase | alpha-D-galactose 1-phosphate(2-) + UDP-D-glucose(2-) <=> alpha-D-glucose 1-phosphate(2-) + UDP-alpha-D-galactose | intracellular | 2.7.7.12 | ETAE_2565 | -
UDP-glucose 4-epimerase | UDP-D-glucose(2-) <=> UDP-alpha-D-galactose | intracellular | 5.1.3.2 | ETAE_1201 or ETAE_2564 | -
UTP:alpha-D-galactose-1-phosphate uridylyltransferase | H(+) + diphosphate(3-) + UDP-alpha-D-galactose <=> H(+) + UTP (3-) + alpha-D-galactose 1-phosphate(2-) | intracellular | 2.7.7.10 | ETAE_2565 | -
ATP:D-galactose 1-phosphotransferase | H(+) + alpha-D-galactose 1-phosphate(2-) + ADP <=> ATP + D-galactopyranose | intracellular | 2.7.1.6 | ETAE_2566 | -
R03634 | raffinose + D-galactopyranose <=> stachyose + H2O | intracellular | 3.2.1.22 | ETAE_1917 or ETAE_3011 | -
R05549 | melibiose + D-galactopyranose <=> manninotriose + H2O | intracellular | 3.2.1.22 | ETAE_1917 or ETAE_3011 | -
Raffinose galactohydrolase | H2O + raffinose <=> sucrose + D-galactopyranose | intracellular | 3.2.1.22 | ETAE_1917 or ETAE_3011 | -
Galactosylglycerol galactohydrolase | H2O + 3-beta-D-galactosyl-sn-glycerol <=> alditol + D-galactopyranose | intracellular | 3.2.1.22 | ETAE_1917 or ETAE_3011 | -
Epimelibiose galactohydrolase | H2O + Epimelibiose <=> D-mannopyranose + D-galactopyranose | intracellular | 3.2.1.22 | ETAE_1917 or ETAE_3011 | -
Melibiitol galactohydrolase | H2O + 1-O-β-D-glucopyranosyl-D-mannitol <=> D-glucitol + D-galactopyranose | intracellular | 3.2.1.22 | ETAE_1917 or ETAE_3011 | -
3-O-alpha-D-Galactosyl-1D-myo-inositol galactohydrolase | H2O + alpha-D-galactosyl-(1->3)-1D-myo-inositol <=> myo-inositol + D-galactopyranose | intracellular | 3.2.1.22 | ETAE_1917 or ETAE_3011 | -
melibiose galactohydrolase | melibiose + H2O <=> D-glucopyranose + D-galactopyranose | intracellular | 3.2.1.20, 3.2.1.22 | ETAE_1917 or ETAE_3011 | -
sucrose glucohydrolase | sucrose + H2O <=> beta-D-fructofuranose + D-glucopyranose | intracellular | 3.2.1.10, 3.2.1.20, 3.2.1.26, 3.2.1.48 | ETAE_0955 | -
UTP:D-Tagatose 6-phosphate 1-phosphotransferase | 2 H(+) + D-tagatose 1,6-bisphosphate + UDP <=> UTP (3-) + D-tagatofuranose 6-phosphate(2-) | intracellular | 2.7.1.11 | ETAE_1822 or ETAE_3450 | -
ATP:D-tagatose-6-phosphate 1-phosphotransferase | H(+) + D-tagatose 1,6-bisphosphate + ADP <=> ATP + D-tagatofuranose 6-phosphate(2-) | intracellular | 2.7.1.11, 2.7.1.144, 2.7.1.145, 2.7.1.56 | ETAE_1822 or ETAE_3450 | -
CTP:D-Tagatose 6-phosphate 1-phosphotransferase | 2 H(+) + D-tagatose 1,6-bisphosphate + CDP <=> CTP(3-) + D-tagatofuranose 6-phosphate(2-) | intracellular | 2.7.1.11 | ETAE_1822 or ETAE_3450 | -
ITP:D-Tagatose 6-phosphate 1-phosphotransferase | 2 H(+) + D-tagatose 1,6-bisphosphate + IDP <=> ITP(3-) + D-tagatofuranose 6-phosphate(2-) | intracellular | 2.7.1.11 | ETAE_1822 or ETAE_3450 | -
ATP:alpha-D-glucose 6-phosphotransferase | H(+) + alpha-D-glucose 6-phosphate(2-) + ADP <=> ATP + alpha-D-glucose | intracellular | 2.7.1.1, 2.7.1.2 | ETAE_1144 | -
alpha-D-Glucose 6-phosphate phosphohydrolase | H2O + alpha-D-glucose 6-phosphate(2-) <=> phosphate + alpha-D-glucose | intracellular | 3.1.3.9 | ETAE_1144 | -
D-tagatose 1,6-bisphosphate D-glyceraldehyde-3-phosphate-lyase (glycerone-phosphate-forming) | D-tagatose 1,6-bisphosphate <=> D-glyceraldehyde 3-phosphate + glycerone phosphate | intracellular | 4.1.2.40 | ETAE_2526 or ETAE_2537 | -
Protein-N(pai)-phosphohistidine:N-Acetyl-D-galactosamine N(pai)-phosphotransferase | 2 H(+) + Protein histidine + N-acetyl-D-galactosamine 6-phosphate <=> N-acetyl-D-galactosamine + Protein N(pi)-phospho-L-histidine | intracellular | 2.7.1.69 | ETAE_0679 or ETAE_0680 or ETAE_0681 or ETAE_2532 or ETAE_2533 or ETAE_2534 or ETAE_2535 | -
Protein-N(pai)-phosphohistidine:D-Galactosamine N(pai)-phosphotransferase | 2 H(+) + D-galactosamine 6-phosphate + Protein histidine <=> Protein N(pi)-phospho-L-histidine + D-Chondrosamine | intracellular | 2.7.1.69 | ETAE_2532 | -
N-acetyl-D-galactosamine 6-phosphate amidohydrolase | H2O + N-acetyl-D-galactosamine 6-phosphate <=> acetate + D-galactosamine 6-phosphate | intracellular | 3.5.1.25 | ETAE_2531 | -